Naphthalene degradation - Lactobacillus helveticus H10
KEGG pathway lhl00626
Organism: Lactobacillus helveticus H10 (Prokaryotes > Bacteria > Bacilli > Lactobacillus)
Projected from a reference pathway through KEGG orthologs, so not all of it need apply to this organism.
Class: Metabolism > Xenobiotics biodegradation and metabolism

## Reactions
* 1-Hydroxymethylnaphthalene => 1-Naphthaldehyde. 1-Hydroxymethylnaphthalene + NAD+ <=> 1-Naphthaldehyde + NADH + H+ (R06917, EC 1.1.1.1). Catalysed by acetaldehyde dehydrogenase / alcohol dehydrogenase: adhE (LBHH_1636).
* (2-Naphthyl)methanol => 2-Naphthaldehyde. (2-Naphthyl)methanol + NAD+ <=> 2-Naphthaldehyde + NADH + H+ (R06927, EC 1.1.1.1). Catalysed by acetaldehyde dehydrogenase / alcohol dehydrogenase: adhE.
